Lipopolysaccharide biosynthesis in Escherichia coli 2851500
Subsystem of AGORA2 Escherichia coli 2851500, a genome-scale metabolic model of Escherichia coli 2851500, version 2.01. It holds 31 reactions and 30 genes.

1. Glucosyltransferase IV, reversible, EC 2.4.1.-
   phosphate + Sucrose <=> D-Fructose + D-Glucose 1-phosphate  (cytosol)
   Genes: WP_000810500.1
   MetaNetX MNXR79288

2. 3-deoxy-D-manno-octulosonic-acid 8-phosphate synthease, reversible, EC 2.5.1.55
   D-Arabinose 5-phosphate + H2O + Phosphoenolpyruvate <=> 3-Deoxy-D-manno-octulosonate 8-phosphate + phosphate  (cytosol)
   Genes: EC2851500_RS07660
   MetaNetX MNXR3176

3. 3-deoxy-manno-octulosonate-8-phosphatase, EC 3.1.3.45
   H2O + 3-Deoxy-D-manno-octulosonate 8-phosphate => 3-Deoxy-D-manno-2-octulosonate + phosphate  (cytosol)
   Genes: EC2851500_RS19305
   MetaNetX MNXR3175

4. 3-deoxy-manno-octulosonate cytidylyltransferase, EC 2.7.7.38
   CTP + 3-Deoxy-D-manno-2-octulosonate => CMP-3-deoxy-D-manno-octulosonate + Diphosphate  (cytosol)
   Genes: (WP_000011596.1 or EC2851500_RS06035) or (WP_000922446.1 or EC2851500_RS01920 or EC2851500_RS08555)
   MetaNetX MNXR69298

5. 3-deoxy-D-manno-octulosonic acid transferase, EC 2.4.99.13
   CMP-3-deoxy-D-manno-octulosonate + KDO-lipid IV(A) <=> CMP + H+ + KDO(2)-lipid IV(A)  (cytosol)
   MetaNetX MNXR3620

6. Endotoxin Synthesis (lauroyl transferase), EC 2.3.1.-
   Dodecanoyl-ACP (n-C12:0ACP) + KDO(2)-lipid IV(A) => acyl carrier protein + KDO(2)-lipid IV(A) with laurate  (cytosol)
   Genes: EC2851500_RS14170 or EC2851500_RS06730 or EC2851500_RS11450
   MetaNetX MNXR37169

7. Endotoxin Synthesis (myristoyl transferase), EC 2.3.1.-
   KDO(2)-lipid IV(A) with laurate + Myristoyl-ACP (n-C14:0ACP) => acyl carrier protein + KDO(2)-lipid (A)  (cytosol)
   MetaNetX MNXR26675

8. heptosyltransferase I (LPS core synthesis), EC 2.4.1.-
   ADP-L-glycero-D-manno-heptose + KDO(2)-lipid (A) => ADP + H+ + heptosyl-kdo2-lipidA  (cytosol)
   Genes: EC2851500_RS21345
   MetaNetX MNXR2941

9. heptosyltransferase II (LPS core synthesis), EC 2.4.1.-
   ADP-L-glycero-D-manno-heptose + heptosyl-kdo2-lipidA => ADP + H+ + heptosyl-heptosyl-kdo2-lipidA  (cytosol)
   Genes: EC2851500_RS21340
   MetaNetX MNXR2942

10. LPS heptose kinase I (LPS core synthesis), EC 2.7.1.166
   ATP + heptosyl-heptosyl-kdo2-lipidA => ADP + H+ + phospho-heptosyl-heptosyl-kdo2-lipidA  (cytosol)
   Genes: EC2851500_RS21380
   MetaNetX MNXR69227

11. heptosyltransferase III (LPS core synthesis), EC 2.4.1.-
   ADP-L-glycero-D-manno-heptose + phospho-heptosyl-heptosyl-kdo2-lipidA => ADP + H+ + heptosyl-phospho-heptosyl-heptosyl-kdo2-lipidA  (cytosol)
   Genes: EC2851500_RS21390
   MetaNetX MNXR83108

12. LPS heptose kinase II (LPS core synthesis), EC 2.7.1.167
   ATP + heptosyl-phospho-heptosyl-heptosyl-kdo2-lipidA => ADP + H+ + phospho-heptosyl-phospho-heptosyl-heptosyl-kdo2-lipidA  (cytosol)
   Genes: EC2851500_RS21365
   MetaNetX MNXR69228

13. 3-deoxy-D-manno-octulosonic acid transferase III (LPS core biosynthesis), EC 2.4.99.12
   CMP-3-deoxy-D-manno-octulosonate + phospho-heptosyl-phospho-heptosyl-heptosyl-kdo2-lipidA => CMP + H+ + kdo-phospho-heptosyl-phospho-heptosyl-heptosyl-kdo2-lipidA  (cytosol)
   MetaNetX MNXR69478

14. rhamnosyltransferase I (LPS core biosynthesis), EC 2.4.1.-
   dTDP-L-rhamnose + kdo-phospho-heptosyl-phospho-heptosyl-heptosyl-kdo2-lipidA => dTDP + H+ + inner core oligosaccharide lipid A (E coli)  (cytosol)
   MetaNetX MNXR94267

15. glucosyltransferase I (LPS core synthesis), EC 2.4.1.-
   inner core oligosaccharide lipid A (E coli) + UDPglucose => glucosyl-inner core oligosaccharide lipid A + H+ + UDP  (cytosol)
   Genes: EC2851500_RS21385
   MetaNetX MNXR94192

16. galactosyltransferase I (LPS core synthesis), EC 2.4.1.-
   glucosyl-inner core oligosaccharide lipid A + UDPglucose => galactosyl-glucosyl-inner core oligosaccharide lipid A + H+ + UDP  (cytosol)
   MetaNetX MNXR69104

17. glucosyltransferase II (LPS core synthesis), EC 2.4.1.-
   galactosyl-glucosyl-inner core oligosaccharide lipid A + UDPglucose => glucosyl-galactosyl-glucosyl-inner core oligosaccharide lipid A + H+ + UDP  (cytosol)
   MetaNetX MNXR69158

18. glucosyltransferase III (LPS core synthesis), EC 2.4.1.-
   glucosyl-galactosyl-glucosyl-inner core oligosaccharide lipid A + UDPglucose => glucosyl-glucosyl-galactosyl-glucosyl-inner core oligosaccharide lipid A + H+ + UDP  (cytosol)
   Genes: EC2851500_RS21360
   MetaNetX MNXR69159

19. heptosyltransferase IV (LPS core synthesis), EC 2.4.1.56
   ADP-L-glycero-D-manno-heptose + glucosyl-glucosyl-galactosyl-glucosyl-inner core oligosaccharide lipid A => ADP + core oligosaccharide lipid A + H+  (cytosol)
   MetaNetX MNXR83109

20. 3-deoxy-D-manno-octulosonic acid transferase, EC 2.4.99.12
   CMP-3-deoxy-D-manno-octulosonate + 2,3,23-Tetrakis(beta-hydroxymyristoyl)-D-glucosaminyl-1,6-beta-D-glucosamine 1,4-bisphosphate => CMP + H+ + KDO-lipid IV(A)  (cytosol)
   MetaNetX MNXR3619

21. sedoheptulose 7-phosphate isomerase (reversible), EC 5.3.1.-
   Sedoheptulose 7-phosphate <=> D-Glycero-D-manno-heptose 7-phosphate  (cytosol)
   MetaNetX MNXR19002

22. D-glycero-D-manno-heptose 7-phosphate kinase, EC 2.7.1.167, 2.7.7.70
   ATP + D-Glycero-D-manno-heptose 7-phosphate => ADP + D-Glycero-D-manno-heptose 1,7-bisphosphate + H+  (cytosol)
   MetaNetX MNXR58824

23. D-glycero-D-manno-heptose 1,7-bisphosphate phosphatase, EC 3.1.3.82, 3.1.3.83
   D-Glycero-D-manno-heptose 1,7-bisphosphate + H2O => D-Glycero-D-manno-heptose 1-phosphate + phosphate  (cytosol)
   Genes: EC2851500_RS02055 or WP_001388000.1
   MetaNetX MNXR2786

24. D-glycero-D-manno-hepose 1-phosphate adenyltransferase, EC 2.7.1.167, 2.7.7.70
   ATP + D-Glycero-D-manno-heptose 1-phosphate + H+ => ADP-D-glycero-D-manno-heptose + Diphosphate  (cytosol)
   MetaNetX MNXR74523

25. ADP-D-glycero-D-manno-heptose epimerase, EC 5.1.3.20
   ADP-D-glycero-D-manno-heptose => ADP-L-glycero-D-manno-heptose  (cytosol)
   Genes: EC2851500_RS21335 or WP_001708341.1
   MetaNetX MNXR74422

26. dTDP-4-dehydrorhamnose reductase, reversible, EC 1.1.1.133
   dTDP-4-dehydro-6-deoxy-L-mannose(2-) + H+ + NADPH <=> dTDP-L-rhamnose + NADP+  (cytosol)
   MetaNetX MNXR69950

27. UDP-3-O-acetylglucosamine deacetylase, EC 3.5.1.108
   H2O + UDP-3-O-(3-hydroxytetradecanoyl)-N-acetylglucosamine => Acetate + UDP-3-O-(3-hydroxytetradecanoyl)-D-glucosamine  (cytosol)
   Genes: EC2851500_RS01530 or WP_000595482.1
   MetaNetX MNXR56025

28. UDP-3-O-(3-hydroxymyristoyl)glucosamine acyltransferase, EC 2.3.1.191
   (R)-3-Hydroxytetradecanoyl-[acyl-carrier protein] + UDP-3-O-(3-hydroxytetradecanoyl)-D-glucosamine => acyl carrier protein + H+ + UDP-2,3-bis(3-hydroxytetradecanoyl)glucosamine  (cytosol)
   Genes: EC2851500_RS01940
   MetaNetX MNXR38093

29. Lipid A disaccaride synthase, EC 2.4.1.182
   2,3-Bis(3-hydroxytetradecanoyl)-beta-D-glucosaminyl 1-phosphate + UDP-2,3-bis(3-hydroxytetradecanoyl)glucosamine => H+ + Lipid A Disaccharide + UDP  (cytosol)
   Genes: WP_000139654.1 or EC2851500_RS01955
   MetaNetX MNXR55674

30. Tetraacyldisaccharide 4kinase, EC 2.7.1.130
   ATP + Lipid A Disaccharide => ADP + H+ + 2,3,23-Tetrakis(beta-hydroxymyristoyl)-D-glucosaminyl-1,6-beta-D-glucosamine 1,4-bisphosphate  (cytosol)
   Genes: EC2851500_RS06020 or WP_000570540.1
   MetaNetX MNXR5010

31. UDP-sugar hydrolase, EC 3.6.1.45
   H2O + UDP-2,3-bis(3-hydroxytetradecanoyl)glucosamine => 2 H+ + 2,3-Bis(3-hydroxytetradecanoyl)-beta-D-glucosaminyl 1-phosphate + UMP  (cytosol)
   Genes: EC2851500_RS03720
   MetaNetX MNXR5314

Genes: EC2851500_RS21335, WP_001708341.1, EC2851500_RS14170, EC2851500_RS06730, EC2851500_RS11450, EC2851500_RS21385, EC2851500_RS21360, WP_000810500.1, EC2851500_RS02055, WP_001388000.1, EC2851500_RS21380, EC2851500_RS21365, EC2851500_RS21345, EC2851500_RS21340, EC2851500_RS21390, WP_000011596.1, EC2851500_RS06035, WP_000922446.1, EC2851500_RS01920, EC2851500_RS08555, EC2851500_RS19305, EC2851500_RS07660, WP_000139654.1, EC2851500_RS01955, EC2851500_RS06020, WP_000570540.1, EC2851500_RS01940, EC2851500_RS01530, WP_000595482.1, EC2851500_RS03720